AGORA2 Bacillus cereus VD131: Sphingolipid metabolism
Organism: Bacillus cereus VD131
6 reactions and 11 genes.

1. N-Acetyl-D-galactosaminyl-(N-acetylneuraminyl)-D-galactosyl-D-glucosylceramide Hydrolase (AGAGGCERH)
   N-Acetyl-D-galactosaminyl-1,4-beta-N-acetylneuraminyl-2,3-alpha-D- galactosyl-1,4-beta-D-glucosylceramide + Water <-> N-acetylneuraminate + GA2  (cytosol)
   Genes: IIS_RS10880 or IIS_RS20485

2. (N-Acetylneuraminyl)-D-galactosyl-D-glucosylceramide hydrolase (DGALGCH)
   beta-D-Galactosyl-1,4-beta-D-glucosylceramide + N-acetylneuraminate <-> alpha-N-acetylneuraminosyl-(2->3)-beta-D-galactosyl-(1->4)-beta-D-glucosylceramide(1-) + Water  (cytosol)
   Genes: IIS_RS10880 or IIS_RS20485

3. beta-D-Galactosyl-1,4-beta-D-glucosylceramide galactohydrolase (BGBGCGH)
   beta-D-Galactosyl-1,4-beta-D-glucosylceramide + Water <-> D-Galactose + D-glucosyl-N-acylsphingosine  (cytosol)
   Genes: IIS_RS06375 or IIS_RS16380 or IIS_RS06340

4. beta-D-Galactosyl-1,4-beta-D-glucosylceramide galactohydrolase (BGSLGCGH)
   beta-D-Galactosyl-1,4-beta-D-glucosylceramide + Water <-> beta D-Galactose + D-glucosyl-N-acylsphingosine  (cytosol)
   Genes: IIS_RS06375 or IIS_RS06340 or IIS_RS16380

5. Sphingomyelin Phosphodiesterase (HMR_0795), EC 3.1.4.12
   Water + sphingomyelin betaine -> choline phosphate(1-) + N-acylsphingosine + proton  (cytosol)
   Genes: WP_001075251.1 or IIS_RS26350 or WP_002038889.1 or WP_016109070.1 or IIS_RS19260 or IIS_RS23685

6. Sialidase, Cytosol (Neu2) (NEU21)
   N-acetylneuraminosyl-D-galactosyl-N-acetyl-D-galactosaminyl-(N-acetylneuraminosyl)-D-galactosyl-D-glucosylceramide dianion + Water -> N-acetylneuraminate + ganglioside GM1  (cytosol)
   Genes: IIS_RS20485 or IIS_RS10880